Chloroalkane and chloroalkene degradation in Faecalicoccus pleomorphus (metagenomic species pangenome msp_0831)
Subsystem of Gut microbiome atlas model msp_0831, a genome-scale metabolic model of Faecalicoccus pleomorphus (metagenomic species pangenome msp_0831). It holds 5 reactions.
The model file names no subsystems; reactions are grouped by the subsystem or pathway that their identifiers have in BiGG, VMH, KEGG or MetaCyc, so a group may be only a fragment of its pathway.

- H2O + NAD + 2-Chloroethanal → NADH + 2 H+ + Chloroacetic acid in the cytosol. Chloroacetaldehyde:NAD+ oxidoreductase (EC 1.2.1.3), no gene assigned.
- NAD + trans-3-Chloro-2-propene-1-ol ⇌ NADH + H+ + 3-Chloroallyl aldehyde in the cytosol. trans-3-Chloro-2-propene-1-ol:NAD+ oxidoreductase (EC 1.1.1.1), no gene assigned.
- H2O + 3-Chloroallyl aldehyde → 3 H+ + trans-3-Chloroacrylic acid in the cytosol. rxn03552 (EC 1.2.1.3), no gene assigned.
- NAD + cis-3-Chloro-2-propene-1-ol ⇌ NADH + H+ + cis-3-Chloroallyl aldehyde in the cytosol. cis-3-Chloro-2-propene-1-ol:NAD+ oxidoreductase (EC 1.1.1.1), no gene assigned.
- H2O + cis-3-Chloroallyl aldehyde → 3 H+ + cis-3-Chloroacrylic acid in the cytosol. rxn06890 (EC 1.2.1.3), no gene assigned.